180_genome (pavan-kumar-s/community_modelling): inosine-5'-phosphate biosynthesis III
Organism: an organism or community that the file does not name
8 reactions and 6 genes.

1. N6-(1,2-dicarboxyethyl)AMP AMP-lyase (fumarate-forming) (rxn00800_c0), EC 4.3.2.2
   Adenylosuccinate ⇌ AMP + Fumarate  (cytosol)
   Genes: NODE_1_1629842_1628412
   KEGG R01083; MetaNetX MNXR95493

2. 1-(5'-Phosphoribosyl)-5-amino-4-(N-succinocarboxamide)-imidazole AMP-lyase (rxn03136_c0), EC 4.3.2.2
   SAICAR ⇌ H+ + Fumarate + AICAR  (cytosol)
   Genes: NODE_1_1629842_1628412
   MetaNetX MNXR95494

3. IMP 1,2-hydrolase (decyclizing) (rxn00832_c0), EC 3.5.4.10
   H2O + IMP ⇌ FAICAR  (cytosol)
   Genes: NODE_2_190697_189141
   KEGG R01127; MetaNetX MNXR100783

4. 5-amino-1-(5-phospho-D-ribosyl)imidazole:carbon-dioxide ligase (ADP-forming) (rxn05114_c0), EC 6.3.4.18
   ATP + H2CO3 + AIR → Phosphate + H+ + ADP + 5-phosphoribosyl-5-carboxyaminoimidazole  (cytosol)
   Genes: NODE_1_1283102_1284133
   KEGG R07404; MetaNetX MNXR111053

5. 5-carboxyamino-1-(5-phospho-D-ribosyl)imidazole carboxymutase (rxn05115_c0), EC 5.4.99.18
   5-phosphoribosyl-5-carboxyaminoimidazole ⇌ 5'-Phosphoribosyl-4-carboxy-5-aminoimidazole  (cytosol)
   Genes: NODE_1_1799179_1799682
   KEGG R07405; MetaNetX MNXR95645

6. 1-(5-Phosphoribosyl)-5-amino-4-carboxyimidazole:L-aspartate ligase (ADP-forming) (rxn03147_c0), EC 6.3.2.6
   ATP + L-Aspartate + 5'-Phosphoribosyl-4-carboxy-5-aminoimidazole → Phosphate + H+ + ADP + SAICAR  (cytosol)
   Genes: NODE_1_1632182_1631484
   MetaNetX MNXR103158

7. NCAIR synthetase and NCAIR mutase (rxn05229_c0)
   ATP + H2CO3 + AIR → Phosphate + H+ + ADP + 5'-Phosphoribosyl-4-carboxy-5-aminoimidazole  (cytosol)
   Genes: NODE_1_1060414_1059695 or NODE_1_1283102_1284133

8. phosphoribosylaminoimidazole carboxylase (ATP-dependent) (rxn10053_c0), EC 6.3.4.18
   H2O + CO2 + ATP + AIR → Phosphate + 2 H+ + ADP + 5'-Phosphoribosyl-4-carboxy-5-aminoimidazole  (cytosol)
   Genes: NODE_1_1283102_1284133

Genes: NODE_1_1629842_1628412, NODE_2_190697_189141, NODE_1_1632182_1631484, NODE_1_1283102_1284133, NODE_1_1799179_1799682, NODE_1_1060414_1059695